Valine, leucine and isoleucine degradation - Calothrix sp. PCC 6303
KEGG pathway calt00280
Organism: Calothrix sp. PCC 6303 (Prokaryotes > Bacteria > Cyanobacteriota > Calothrix)
Derived from the reference map by orthology, which does not show that the pathway is active here.
Class: Metabolism > Amino acid metabolism

[Reactions]
  L-Leucine <=> 4-Methyl-2-oxopentanoate. L-Leucine + 2-Oxoglutarate <=> 4-Methyl-2-oxopentanoate + L-Glutamate (R01090, EC 2.6.1.42). Catalysed by branched-chain amino acid aminotransferase: Cal6303_5497.
  Enzyme N6-(dihydrolipoyl)lysine => Enzyme N6-(lipoyl)lysine. Enzyme N6-(dihydrolipoyl)lysine + NAD+ <=> Enzyme N6-(lipoyl)lysine + NADH + H+ (R07618, EC 1.8.1.4). Catalysed by dihydrolipoyl dehydrogenase: Cal6303_4192.
  (S)-3-Hydroxyisobutyrate <=> (S)-Methylmalonate semialdehyde. (S)-3-Hydroxyisobutyrate + NAD+ <=> (S)-Methylmalonate semialdehyde + NADH + H+ (R05066, EC 1.1.1.31). Catalysed by 3-hydroxyisobutyrate dehydrogenase: Cal6303_4900.
  (S)-Methylmalonate semialdehyde => Methylmalonate. (S)-Methylmalonate semialdehyde + NAD+ + H2O <=> Methylmalonate + NADH + H+ (R03869, EC 1.2.1.3). Catalysed by aldehyde dehydrogenase (NAD+): Cal6303_4914.
  L-Valine <=> 3-Methyl-2-oxobutanoic acid. L-Valine + 2-Oxoglutarate <=> 3-Methyl-2-oxobutanoic acid + L-Glutamate (R01214, EC 2.6.1.42). Catalysed by branched-chain amino acid aminotransferase: Cal6303_5497.
  L-Isoleucine <=> (S)-3-Methyl-2-oxopentanoic acid. L-Isoleucine + 2-Oxoglutarate <=> (S)-3-Methyl-2-oxopentanoic acid + L-Glutamate (R02199, EC 2.6.1.42). Catalysed by branched-chain amino acid aminotransferase: Cal6303_5497.
